One subsystem of Mergem of draft translated to metanetx (mergem v1.1.0) (natJimenez/eukaryo_methods), a genome-scale metabolic model of an organism or community that the file does not name: 3 reactions and 3 genes.
The model file names no subsystems; reactions are grouped by the subsystem or pathway that their identifiers have in BiGG, VMH, KEGG or MetaCyc, so a group may be only a fragment of its pathway.

1. D-3-phosphoglycerate dehydrogenase
   3-phospho-D-glycerate + NAD+ <=> H+ + 3-phosphooxypyruvate + NADH  (cytosol)
   Genes: gp_EGW__ZERO____NINE____TWO____ONE____FIVE______FOUR____SIX______ONE__

2. 3-phosphoserine aminotransferase
   O-phospho-L-serine + 2-oxoglutarate <=> L-glutamate + 3-phosphooxypyruvate  (cytosol)
   Genes: gp_EGW__ZERO____SEVEN____TWO____ONE____THREE______FOUR____SIX______ONE__

3. phosphoserine phosphatase
   O-phospho-L-serine + H2O => L-serine + phosphate  (cytosol)
   Genes: gp_EGW__ONE____TWO____SEVEN____ZERO____ONE______FOUR____SIX______ONE__

Subsystem: L-serine biosynthesis I